KBase model GCF_001007995.1: Transport, Inner Membrane
Organism: Deinococcus soli (ex Cha et al. 2016)
15 reactions and 42 genes.
The model file names no subsystems; reactions are grouped by the subsystem or pathway that their identifiers have in BiGG, VMH, KEGG or MetaCyc, so a group may be only a fragment of its pathway.

1. Cob(1)alamin transport via ABC system (rxn10147_c0), EC 3.6.3.33
   H2O [cytosol] + ATP [cytosol] + Cbl [extracellular space] -> ADP [cytosol] + Phosphate [cytosol] + H+ [cytosol] + Cbl [cytosol]
   Genes: SY84_RS05940

2. ATP phosphohydrolase (glycerol-3-phosphate-importing) (rxn05158_c0), EC 3.6.3.20, 7.6.2.j
   H2O [cytosol] + ATP [cytosol] + Glycerol-3-phosphate [extracellular space] -> ADP [cytosol] + Phosphate [cytosol] + H+ [cytosol] + Glycerol-3-phosphate [cytosol]
   Genes: (SY84_RS06490 and SY84_RS11505) or SY84_RS11495 or SY84_RS11500

3. nonpolar-amino-acid-transporting ATPase (rxn05161_c0), EC 3.6.3.22
   H2O [cytosol] + ATP [cytosol] + L-Leucine [extracellular space] -> ADP [cytosol] + Phosphate [cytosol] + H+ [cytosol] + L-Leucine [cytosol]
   Genes: (SY84_RS14240 and SY84_RS03565 and SY84_RS06760 and SY84_RS11095) or (SY84_RS03545 and SY84_RS14260 and SY84_RS06740 and SY84_RS02770) or (SY84_RS06750 and SY84_RS14250 and SY84_RS11080) or (SY84_RS06755 and SY84_RS11100 and SY84_RS03560 and SY84_RS14245) or (SY84_RS11085 and SY84_RS06745 and SY84_RS03550 and SY84_RS14255)

4. spermidine transport via ABC system (rxn05175_c0), EC 3.6.3.31
   H2O [cytosol] + ATP [cytosol] + Spermidine [extracellular space] -> ADP [cytosol] + Phosphate [cytosol] + H+ [cytosol] + Spermidine [cytosol]
   Genes: SY84_RS15270 and SY84_RS15275 and SY84_RS15285 and SY84_RS04800 and SY84_RS15280

5. putrescine transport via ABC system (rxn05163_c0), EC 3.6.3.31
   H2O [cytosol] + ATP [cytosol] + Putrescine [extracellular space] -> ADP [cytosol] + Phosphate [cytosol] + H+ [cytosol] + Putrescine [cytosol]
   Genes: SY84_RS15270 and SY84_RS15275 and SY84_RS15285 and SY84_RS04800 and SY84_RS15280

6. ATP phosphohydrolase (disaccharide-importing) (rxn05608_c0), EC 3.6.3.18
   H2O [cytosol] + ATP [cytosol] + Amylotriose [extracellular space] -> ADP [cytosol] + Phosphate [cytosol] + H+ [cytosol] + Amylotriose [cytosol]
   Genes: SY84_RS00975 and SY84_RS00395 and SY84_RS00405 and SY84_RS00165 and SY84_RS00175 and SY84_RS00170 and SY84_RS14470 and SY84_RS14465 and SY84_RS14475 and SY84_RS00400

7. Maltose-ABC transport (rxn05170_c0), EC 3.6.3.18, 3.6.3.19, 3.A.1.1.-
   H2O [cytosol] + ATP [cytosol] + Maltose [extracellular space] -> ADP [cytosol] + Phosphate [cytosol] + H+ [cytosol] + Maltose [cytosol]
   Genes: SY84_RS00975 and SY84_RS00395 and SY84_RS00165 and SY84_RS00405 and SY84_RS00175 and SY84_RS00170 and SY84_RS14470 and SY84_RS14465 and SY84_RS14475 and SY84_RS00400

8. Glycine betaine transport via ABC system (rxn05181_c0), EC 3.A.1.12.-
   H2O [cytosol] + ATP [cytosol] + BET [extracellular space] -> ADP [cytosol] + Phosphate [cytosol] + H+ [cytosol] + BET [cytosol]
   Genes: SY84_RS09130

9. nonpolar-amino-acid-transporting ATPase (rxn05165_c0), EC 3.6.3.22
   H2O [cytosol] + ATP [cytosol] + L-Proline [extracellular space] -> ADP [cytosol] + Phosphate [cytosol] + H+ [cytosol] + L-Proline [cytosol]
   Genes: SY84_RS09130

10. manganese transport in via proton symport (rxn05618_c0), EC 2.A.55.-.-
   Mn2+ [extracellular space] + H+ [extracellular space] -> Mn2+ [cytosol] + H+ [cytosol]
   Genes: SY84_RS03090

11. maltohexaose transport via ABC system (rxn10174_c0)
   H2O [cytosol] + ATP [cytosol] + Maltohexaose [extracellular space] -> ADP [cytosol] + Phosphate [cytosol] + H+ [cytosol] + Maltohexaose [cytosol]
   Genes: (SY84_RS00400 and SY84_RS00170 and SY84_RS14470) or (SY84_RS14465 and SY84_RS00405 and SY84_RS00175) or (SY84_RS00165 and SY84_RS00975 and SY84_RS14475 and SY84_RS00395)

12. nonpolar-amino-acid-transporting ATPase (rxn05179_c0), EC 3.6.3.22
   H2O [cytosol] + ATP [cytosol] + L-Isoleucine [extracellular space] -> ADP [cytosol] + Phosphate [cytosol] + H+ [cytosol] + L-Isoleucine [cytosol]
   Genes: (SY84_RS14240 and SY84_RS03565 and SY84_RS06760 and SY84_RS11095) or (SY84_RS02770 and SY84_RS14260 and SY84_RS03545 and SY84_RS06740) or (SY84_RS06750 and SY84_RS14250 and SY84_RS11080) or (SY84_RS06755 and SY84_RS11100 and SY84_RS03560 and SY84_RS14245) or (SY84_RS11085 and SY84_RS06745 and SY84_RS03550 and SY84_RS14255)

13. nonpolar-amino-acid-transporting ATPase (rxn05168_c0), EC 3.6.3.22
   H2O [cytosol] + ATP [cytosol] + L-Valine [extracellular space] -> ADP [cytosol] + Phosphate [cytosol] + H+ [cytosol] + L-Valine [cytosol]
   Genes: (SY84_RS06760 and SY84_RS03565 and SY84_RS14240 and SY84_RS11095) or (SY84_RS03545 and SY84_RS14260 and SY84_RS06740 and SY84_RS02770) or (SY84_RS06750 and SY84_RS14250 and SY84_RS11080) or (SY84_RS11100 and SY84_RS03560 and SY84_RS06755 and SY84_RS14245) or (SY84_RS11085 and SY84_RS06745 and SY84_RS03550 and SY84_RS14255)

14. thiamine transport via ABC system (rxn05177_c0), EC 7.6.2.p
   H2O [cytosol] + ATP [cytosol] + Thiamin [extracellular space] -> ADP [cytosol] + Phosphate [cytosol] + H+ [cytosol] + Thiamin [cytosol]
   Genes: SY84_RS13870

15. D-glucose transport via PEP:Pyr PTS (rxn05226_c0)
   D-Glucose [extracellular space] + Phosphoenolpyruvate [cytosol] -> Pyruvate [cytosol] + D-glucose-6-phosphate [cytosol]